Iron uptake and metabolism in an organism or community that the file does not name
Subsystem of SRR9220403.asm1 (Gibbons-Lab/2021_microbiome_course_data), a genome-scale metabolic model of an organism or community that the file does not name. It holds 7 reactions and 9 genes.
The model file names no subsystems; reactions are grouped by the subsystem or pathway that their identifiers have in BiGG, VMH, KEGG or MetaCyc, so a group may be only a fragment of its pathway.

reaction | equation | compartment | EC | gene rule | PMID
Iron transport from ferric dicitrate via ABC system  periplasm | ATP [cytosol] + Fe(III)dicitrate [periplasm] + H2O [cytosol] -> ADP [cytosol] + Fe(III)dicitrate [cytosol] + H+ [cytosol] + Phosphate [cytosol] | several | - | k141_86_18 or (k141_41_33 and k141_41_34) | -
Ferric dicitrate chelation | 2 Citrate + Iron (Fe3+) <-> Fe(III)dicitrate | cytosol | - | none (spontaneous) | -
Ferric dicitrate reductase  fmn | 2 Fe(III)dicitrate + Reduced FMN -> 4 Citrate + 2 Fe2+ + FMN C17H19N4O9P + 2 H+ | cytosol | - | k141_18_26 | -
Ferrypioverdine  Pputida specific  Ton dependent transport | Ferrypyoverdine P putida KT2440 specific [extracellular space] + H+ [periplasm] -> Ferrypyoverdine P putida KT2440 specific [periplasm] + H+ [cytosol] | several | - | k141_390_18 and k141_390_19 and k141_682_42 | -
Ferrypyoverdine  dissociation reduction  Pputida specific | 2 Ferrypyoverdine P putida KT2440 specific + Reduced pyrroloquinoline-quinone <-> 2 Fe2+ + 2 H+ + Pyrroloquinoline-quinone + 2 Pyoverdine P putida specific | periplasm | - | - | -
Pyoverdine export system | ATP [cytosol] + H2O [cytosol] + Pyoverdine P putida specific [periplasm] -> ADP [cytosol] + H+ [cytosol] + Phosphate [cytosol] + Pyoverdine P putida specific [extracellular space] | several | - | k141_132_22 and k141_761_37 | -
Ferripyoverdine complex formation  P putida KT2440 specific | Iron (Fe3+) + Pyoverdine P putida specific <-> Ferrypyoverdine P putida KT2440 specific | extracellular space | - | none (spontaneous) | -